Cardiolipin Biosynthesis CL(a-13:0/i-14:0/18:0/18:2(9Z,11Z)) (PW522893)

Organism: Mus musculus
Category: Metabolic
Propagated by homology from PW397013

Summary:
Cardiolipin (CL) is an important component of the inner mitochondrial membrane where it constitutes about 20% of the total lipid composition. It is essential for the optimal function of numerous enzymes that are involved in mitochondrial energy metabolism (Wikipedia). Cardiolipin biosynthesis occurs mainly in the mitochondria, but there also exists an alternative synthesis route for CDP-diacylglycerol that takes place in the endoplasmic reticulum. This second route may supplement this pathway. All membrane-localized enzymes are coloured dark green in the image. First, dihydroxyacetone phosphate (or glycerone phosphate) from glycolysis is used by the cytosolic enzyme glycerol-3-phosphate dehydrogenase [NAD(+)] to synthesize sn-glycerol 3-phosphate. Second, the mitochondrial outer membrane enzyme glycerol-3-phosphate acyltransferase esterifies an acyl-group to the sn-1 position of sn-glycerol 3-phosphate to form 1-acyl-sn-glycerol 3-phosphate (lysophosphatidic acid or LPA). Third, the enzyme 1-acyl-sn-glycerol-3-phosphate acyltransferase converts LPA into phosphatidic acid (PA or 1,2-diacyl-sn-glycerol 3-phosphate) by esterifying an acyl-group to the sn-2 position of the glycerol backbone. PA is then transferred to the inner mitochondrial membrane to continue cardiolipin synthesis. Fourth, magnesium-dependent phosphatidate cytidylyltransferase catalyzes the conversion of PA into CDP-diacylglycerol. Fifth, CDP-diacylglycerol--glycerol-3-phosphate 3-phosphatidyltransferase synthesizes phosphatidylglycerophosphate (PGP). Sixth, phosphatidylglycerophosphatase and protein-tyrosine phosphatase dephosphorylates PGP to form phosphatidylglycerol (PG). Last, cardiolipin synthase catalyzes the synthesis of cardiolipin by transferring a phosphatidyl group from a second CDP-diacylglycerol to PG. It requires a divalent metal cation cofactor.

Reactions among these elements:
1. Dihydroxyacetone phosphate + NADH => Glycerol 3-phosphate + NAD; catalysed by Glycerol-3-phosphate dehydrogenase [NAD(+)], cytoplasmic (Gpd1)
2. Anteisotridecanoyl-CoA + Glycerol 3-phosphate => Coenzyme A + LysoPA(a-13:0/0:0); catalysed by Glycerol-3-phosphate acyltransferase
3. LysoPA(a-13:0/0:0) + Isotetradecanoyl-CoA => PA(a-13:0/i-14:0) + Coenzyme A; catalysed by 1-Acyl-sn-glycerol-3-phosphate acyltransferase epsilon
4. Cytidine triphosphate + PA(a-13:0/i-14:0) => Pyrophosphate + CDP-DG(a-13:0/i-14:0); catalysed by Phosphatidate cytidylyltransferase 2
5. CDP-DG(a-13:0/i-14:0) + Glycerol 3-phosphate => PGP(a-13:0/i-14:0) + Cytidine monophosphate; catalysed by CDP-diacylglycerol--glycerol-3-phosphate 3-phosphatidyltransferase, mitochondrial

Proteins:
Glycerol-3-phosphate dehydrogenase [NAD(+)], cytoplasmic (Gpd1, P13707); Glycerol-3-phosphate dehydrogenase [NAD(+)], cytoplasmic (Gpd1, Q5DTS5); 1-Acyl-sn-glycerol-3-phosphate acyltransferase epsilon (Agpat5, Q9D1E8); 1-acyl-sn-glycerol-3-phosphate acyltransferase epsilon (Agpat5, Q8CGN6); Phosphatidate cytidylyltransferase 2 (Cds2, Q99L43); Phosphatidate cytidylyltransferase 2 (Cds2, Q6NSU1); CDP-diacylglycerol--glycerol-3-phosphate 3-phosphatidyltransferase, mitochondrial (Pgs1, Q8BHF7); CDP-diacylglycerol--glycerol-3-phosphate 3-phosphatidyltransferase, mitochondrial (Pgs1, Q8R4R7); Phosphatidylglycerophosphatase and protein-tyrosine phosphatase 1 (Ptpmt1, Q66GT5); Phosphatidylglycerophosphatase and protein-tyrosine phosphatase 1 (Ptpmt1, Q9D622); Glycerol-3-phosphate acyltransferase; Cardiolipin synthase

Genes in the diagram:
Gpam, Crls1

Metabolites:
Anteisotridecanoyl-CoA; CDP-DG(a-13:0/i-14:0); Coenzyme A; Cytidine monophosphate; Cytidine triphosphate; Dihydroxyacetone phosphate; Glycerol 3-phosphate; Hydrogen Ion; Isotetradecanoyl-CoA; LysoPA(a-13:0/0:0); NAD; NADH; PA(a-13:0/i-14:0); PG(16:0/16:0); PGP(a-13:0/i-14:0); Phosphate; Pyrophosphate; Water